One subsystem of KBase model GCF_001572725.1, a genome-scale metabolic model of Serratia rubidaea: 22 reactions and 23 genes.
The model file names no subsystems; reactions are grouped by the subsystem or pathway that their identifiers have in BiGG, VMH, KEGG or MetaCyc, so a group may be only a fragment of its pathway.

1. acetyl-CoA:L-serine O-acetyltransferase, EC 2.3.1.30
   Acetyl-CoA + L-Serine => CoA + O-Acetyl-L-serine  (cytosol)
   Genes: AXX16_RS03235

2. O3-acetyl-L-serine:hydrogen-sulfide 2-amino-2-carboxyethyltransferase, EC 2.5.1.47, 2.5.1.65
   H2S + O-Acetyl-L-serine => Acetate + L-Cysteine  (cytosol)
   Genes: AXX16_RS09105 or AXX16_RS09070

3. O-Acetyl-L-homoserine succinate-lyase (adding cysteine), EC 2.5.1.48
   L-Cysteine + O-Acetyl-L-homoserine <=> Acetate + H+ + Cystathionine  (cytosol)
   Genes: AXX16_RS03360

4. L-Cysteine hydrogen-sulfide-lyase (deaminating; pyruvate-forming), EC 4.1.99.1, 4.4.1.1, 4.4.1.28
   H2O + L-Cysteine => NH3 + Pyruvate + H+ + H2S  (cytosol)
   Genes: AXX16_RS17560 or AXX16_RS05785

5. 5-Methyltetrahydropteroyltri-L-glutamate:L-homocysteine S-methyltransferase, EC 2.1.1.14
   Homocysteine + 5-Methyltetrahydropteroyltri-L-glutamate <=> L-Methionine + Tetrahydropteroyltri-L-glutamate  (cytosol)
   Genes: AXX16_RS01540 and AXX16_RS18250

6. S-Adenosyl-L-methionine:L-homocysteine S-methyltransferase, EC 2.1.1.10
   S-Adenosyl-L-methionine + Homocysteine <=> S-Adenosyl-homocysteine + L-Methionine + H+  (cytosol)
   Genes: AXX16_RS08995

7. S-Adenosyl-L-homocysteine homocysteinylribohydrolase, EC 3.2.2.9
   H2O + S-Adenosyl-homocysteine <=> Adenine + S-Ribosylhomocysteine  (cytosol)
   Genes: AXX16_RS21535

8. Methylthioadenosine methylthioribohydrolase, EC 3.2.2.16, 3.2.2.9
   H2O + 5-Methylthioadenosine <=> Adenine + 5-Methylthio-D-ribose  (cytosol)
   Genes: AXX16_RS21535

9. ATP:S5-methyl-5-thio-D-ribose 1-phosphotransferase, EC 2.7.1.100
   ATP + 5-Methylthio-D-ribose <=> ADP + H+ + methylthioribose-1-phosphate  (cytosol)
   Genes: AXX16_RS20765

10. 5-Methylthio-5-deoxy-D-ribose-1-phosphate ketol-isomerase, EC 5.3.1.23
   methylthioribose-1-phosphate <=> methylthioribulose-1-phosphate  (cytosol)
   Genes: AXX16_RS20770

11. S-Methyl-5-thio-D-ribulose-1-phosphate hydro-lyase, EC 4.2.1.109
   methylthioribulose-1-phosphate => H2O + 2,3-diketo5-methylthio-1-phosphopentane  (cytosol)
   Genes: AXX16_RS20785

12. 2,3-diketo-5-methylthiopentyl-1-phosphate keto---enol-isomerase, EC 3.1.3.77, 5.3.2.5
   2,3-diketo5-methylthio-1-phosphopentane <=> 2-Hydroxy-3-keto-5-methylthiopentenyl-1-phosphate  (cytosol)
   Genes: AXX16_RS20780

13. 2-hydroxy-5-(methylthio)-3-oxopent-1-enyl phosphate phosphohydrolase, EC 3.1.3.77, 3.1.3.87
   H2O + 2-Hydroxy-3-keto-5-methylthiopentenyl-1-phosphate => Phosphate + 1,2-dihydroxy-3-keto-5-methylthiopentene  (cytosol)
   Genes: AXX16_RS20780

14. 1,2-dihydroxy-5-(methylthio)pent-1-en-3-one:oxygen oxidoreductase (formate-forming), EC 1.13.11.54
   O2 + 1,2-dihydroxy-3-keto-5-methylthiopentene => Formate + 2 H+ + 4-methylthio 2-oxobutyrate  (cytosol)
   Genes: AXX16_RS20775

15. 2-keto-4-methylthiobutyrate transamination, EC 2.6.1.5, 2.6.1.57
   L-Glutamate + 4-methylthio 2-oxobutyrate <=> 2-Oxoglutarate + L-Methionine  (cytosol)
   Genes: AXX16_RS20790

16. ATP:L-methionine S-adenosyltransferase, EC 2.5.1.6
   H2O + ATP + L-Methionine => Phosphate + PPi + S-Adenosyl-L-methionine + H+  (cytosol)
   Genes: AXX16_RS06890

17. S-adenosyl-L-methionine carboxy-lyase [(5-deoxy-5-adenosyl)(3-aminopropyl)methylsulfonium-forming], EC 4.1.1.50
   S-Adenosyl-L-methionine + H+ => CO2 + S-Adenosylmethioninamine  (cytosol)
   Genes: AXX16_RS06730

18. S-Adenosylmethioninamine:putrescine 3-aminopropyltransferase, EC 2.5.1.16
   Putrescine + S-Adenosylmethioninamine => H+ + 5-Methylthioadenosine + Spermidine  (cytosol)
   Genes: AXX16_RS06735 and AXX16_RS06100

19. L-methionine:oxidized-thioredoxin S-oxidoreductase, EC 1.8.4.13, 1.8.4.14
   H2O + L-Methionine + trdox <=> L-Methionine S-oxide + trdrd  (cytosol)
   Genes: AXX16_RS00850

20. 5-Methyltetrahydrofolate:L-homocysteine S-methyltransferase, EC 2.1.1.13
   Homocysteine + 5-Methyltetrahydrofolate <=> L-Methionine + Tetrahydrofolate  (cytosol)
   Genes: AXX16_RS04575

21. Succinyl-CoA:L-homoserine O-succinyltransferase, EC 2.3.1.46
   Succinyl-CoA + L-Homoserine => CoA + O-Succinyl-L-homoserine  (cytosol)
   Genes: AXX16_RS04530

22. O-Succinyl-L-homoserine succinate-lyase (deaminating; 2-oxobutanoate-forming), EC 2.5.1.48, 4.3.1.-
   H2O + O-Succinyl-L-homoserine => NH3 + Succinate + H+ + 2-Oxobutyrate  (cytosol)
   Genes: AXX16_RS03360

Genes: AXX16_RS03235, AXX16_RS21535, AXX16_RS08995, AXX16_RS09105, AXX16_RS09070, AXX16_RS20785, AXX16_RS20770, AXX16_RS01540, AXX16_RS18250, AXX16_RS17560, AXX16_RS05785, AXX16_RS06890, AXX16_RS03360, AXX16_RS20765, AXX16_RS00850, AXX16_RS20790, AXX16_RS20775, AXX16_RS04575, AXX16_RS06735, AXX16_RS06100, AXX16_RS20780, AXX16_RS04530, AXX16_RS06730

Subsystem: Cysteine and methionine metabolism